One subsystem of Clostridium difficile 630 (csbl/Jenior_CdifficileGENRE_2021), a genome-scale metabolic model of Clostridioides difficile 630: 15 reactions and 23 genes.
The model file names no subsystems; reactions are grouped by the subsystem or pathway that their identifiers have in BiGG, VMH, KEGG or MetaCyc, so a group may be only a fragment of its pathway.

- H2O + N-Acetyl-L-aspartate ⇌ Acetate + L-Aspartate in the cytosol. N-Acetyl-L-aspartate amidohydrolase (EC 3.5.1.15), encoded by 272563.8.peg.1472.
- H2O + ATP + L-Aspartate + L-Glutamine → PPi + AMP + L-Glutamate + 2 H+ + L-Asparagine in the cytosol. L-aspartate:L-glutamine amido-ligase (AMP-forming) (EC 6.3.5.4), encoded by 272563.8.peg.411.
- L-Glutamine + D-fructose-6-phosphate ⇌ L-Glutamate + D-Glucosamine phosphate in the cytosol. L-glutamine:D-fructose-6-phosphate isomerase (deaminating) (EC 2.6.1.16), encoded by 272563.8.peg.1406.
- H2O + NAD + L-Glutamate ⇌ NADH + NH3 + 2-Oxoglutarate + H+ in the cytosol. L-Glutamate:NAD+ oxidoreductase (deaminating) (EC 1.4.1.2, 1.4.1.3, 1.4.1.4), encoded by 272563.8.peg.198.
- 2-Oxoglutarate + L-Aspartate ⇌ L-Glutamate + Oxaloacetate in the cytosol. L-Aspartate:2-oxoglutarate aminotransferase (EC 2.6.1.1), encoded by 272563.8.peg.1124 or 272563.8.peg.122 or 272563.8.peg.1479 or 272563.8.peg.2369 or 272563.8.peg.2400 or 272563.8.peg.2499 or 272563.8.peg.2606 or 272563.8.peg.2955 or 272563.8.peg.3510 or 272563.8.peg.3606.
- ATP + NH3 + L-Glutamate → ADP + Phosphate + L-Glutamine + H+ in the cytosol. L-Glutamate:ammonia ligase (ADP-forming) (EC 6.3.1.2), encoded by 272563.8.peg.1411.
- H2O + L-Glutamine → NH3 + L-Glutamate in the cytosol. L-Glutamine amidohydrolase (EC 3.5.1.2, 3.5.1.38, 6.3.5.4), encoded by 272563.8.peg.585.
- L-Glutamate + H+ → CO2 + GABA in the cytosol. L-glutamate 1-carboxy-lyase (4-aminobutanoate-forming) (EC 4.1.1.15), encoded by 272563.8.peg.927.
- NADP + 2 L-Glutamate ⇌ NADPH + 2-Oxoglutarate + L-Glutamine + H+ in the cytosol. L-Glutamate:NADP+ oxidoreductase (transaminating) (EC 1.4.1.13), encoded by 272563.8.peg.866.
- H2O + L-Asparagine → NH3 + L-Aspartate in the cytosol. L-Asparagine amidohydrolase (EC 3.5.1.1, 3.5.1.38), encoded by 272563.8.peg.2638.
- ATP + NH3 + L-Aspartate → PPi + AMP + 2 H+ + L-Asparagine in the cytosol. L-Aspartate:ammonia ligase (AMP-forming) (EC 6.3.1.1, 6.3.5.4), encoded by 272563.8.peg.2820.
- ATP + L-Aspartate + Citrulline → PPi + AMP + 2 H+ + L-Argininosuccinate in the cytosol. L-Citrulline:L-aspartate ligase (AMP-forming) (EC 6.3.4.5), encoded by 272563.8.peg.1873.
- L-Argininosuccinate ⇌ L-Arginine + Fumarate in the cytosol. 2-(Nomega-L-arginino)succinate arginine-lyase (fumarate-forming) (EC 4.3.2.1), encoded by 272563.8.peg.2622.
- H2O + 2 H+ + N-Carbamoyl-L-aspartate ⇌ CO2 + NH3 + L-Aspartate in the cytosol. N-Carbamoyl-L-aspartate amidohydrolase (EC 3.5.1.7), no gene assigned.
- L-Alanine + Glyoxalate ⇌ Pyruvate + Glycine in the cytosol. L-Alanine:glyoxylate aminotransferase (EC 2.6.1.44), encoded by 272563.8.peg.1045.

Genes: 272563.8.peg.411, 272563.8.peg.2622, 272563.8.peg.1472, 272563.8.peg.2820, 272563.8.peg.1045, 272563.8.peg.1406, 272563.8.peg.198, 272563.8.peg.1411, 272563.8.peg.585, 272563.8.peg.1124, 272563.8.peg.122, 272563.8.peg.1479, 272563.8.peg.2369, 272563.8.peg.2400, 272563.8.peg.2499, 272563.8.peg.2606, 272563.8.peg.2955, 272563.8.peg.3510, 272563.8.peg.3606, 272563.8.peg.927, 272563.8.peg.1873, 272563.8.peg.866, 272563.8.peg.2638

Subsystem: Alanine, aspartate and glutamate metabolism